Chondroitin sulfate degradation in Homo sapiens
Subsystem of blankName (saracardoso/Metabolic_Models), a genome-scale metabolic model of Homo sapiens. It holds 44 reactions and 17 genes.

reaction | equation | compartment | EC | gene rule | PMID
MAR07501 | chondroitin sulfate A (GalNAc4S-GlcA) proteoglycan + H2O -> [protein]-L-serine + chondroitin sulfate A (GalNAc4S-GlcA), free chain | lysosome | - | - | -
MAR07502 | chondroitin sulfate A (GalNAc4S-GlcA), free chain + H2O -> chondroitin sulfate A (GalNAc4S-GlcA), degradation product 1 + H+ + sulfate | lysosome | 3.1.6.12 | ARSB | -
MAR07504 | chondroitin sulfate A (GalNAc4S-GlcA), degradation product 1 + H2O -> chondroitin sulfate A (GalNAc4S-GlcA), degradation product 2 + N-acetylgalactosamine | lysosome | 3.2.1.52 | HEXB or HEXD or HEXA | -
MAR07505 | chondroitin sulfate A (GalNAc4S-GlcA), degradation product 2 + H2O -> chondroitin sulfate A (GalNAc4S-GlcA), degradation product 3 + glucuronate | lysosome | 3.2.1.31 | KL or GUSB | -
MAR07506 | chondroitin sulfate A (GalNAc4S-GlcA), degradation product 3 + H2O -> chondroitin sulfate A (GalNAc4S-GlcA), degradation product 4 + H+ + sulfate | lysosome | 3.1.6.12 | ARSB | -
MAR07507 | chondroitin sulfate A (GalNAc4S-GlcA), degradation product 4 + H2O -> chondroitin sulfate A (GalNAc4S-GlcA), degradation product 5 + N-acetylgalactosamine | lysosome | 3.2.1.35, 3.2.1.52 | HEXB or HYAL2 or HYAL4 or SPAM1 or HYAL1 or HEXD or HYAL3 or HEXA | -
MAR07508 | chondroitin sulfate A (GalNAc4S-GlcA), degradation product 5 + 4 H2O -> D-xylose + 2 galactose + glucuronate + H+ + sulfate | lysosome | - | - | -
MAR07503 | chondroitin sulfate A (GalNAc4S-GlcA), free chain + 2 H2O -> chondroitin sulfate A (GalNAc4S-GlcA), degradation product 2 + H+ + N-acetylgalactosamine + sulfate | lysosome | 3.2.1.35, 3.2.1.52 | HEXB or HYAL2 or HYAL4 or SPAM1 or HYAL1 or HEXD or HYAL3 or HEXA | - Closed in the default model.
MAR07513 | chondroitin sulfate B - dermatan sulfate (IdoA2S-GalNAc4S) proteoglycan + H2O -> [protein]-L-serine + chondroitin sulfate B - dermatan sulfate (IdoA2S-GalNAc4S), free chain | lysosome | - | - | -
MAR07514 | chondroitin sulfate B - dermatan sulfate (IdoA2S-GalNAc4S), free chain + H2O -> chondroitin sulfate B - dermatan sulfate (IdoA2S-GalNAc4S), degradation product 1 + H+ + sulfate | lysosome | 3.1.6.12 | ARSB | -
MAR07516 | chondroitin sulfate B - dermatan sulfate (IdoA2S-GalNAc4S), degradation product 1 + H2O -> chondroitin sulfate B - dermatan sulfate (IdoA2S-GalNAc4S), degradation product 2 + N-acetylgalactosamine | lysosome | 3.2.1.52 | HEXB or HEXD or HEXA | -
MAR07517 | chondroitin sulfate B - dermatan sulfate (IdoA2S-GalNAc4S), degradation product 2 + H2O -> chondroitin sulfate B - dermatan sulfate (IdoA2S-GalNAc4S), degradation product 3 + H+ + sulfate | lysosome | 3.1.6.13 | IDS | -
MAR07518 | chondroitin sulfate B - dermatan sulfate (IdoA2S-GalNAc4S), degradation product 3 + H2O -> chondroitin sulfate A (GalNAc4S-GlcA), degradation product 3 + L-iduronic acid | lysosome | 3.2.1.76 | IDUA | -
MAR07515 | chondroitin sulfate B - dermatan sulfate (IdoA2S-GalNAc4S), free chain + 2 H2O -> chondroitin sulfate B - dermatan sulfate (IdoA2S-GalNAc4S), degradation product 2 + H+ + N-acetylgalactosamine + sulfate | lysosome | 3.2.1.35, 3.2.1.52 | HEXB or HYAL2 or HYAL4 or SPAM1 or HYAL1 or HEXD or HYAL3 or HEXA | - Closed in the default model.
MAR07525 | chondroitin sulfate C (GalNAc6S-GlcA) proteoglycan + H2O -> [protein]-L-serine + chondroitin sulfate C (GalNAc6S-GlcA), free chain | lysosome | - | - | -
MAR07526 | chondroitin sulfate C (GalNAc6S-GlcA), free chain + H2O -> chondroitin sulfate C (GalNAc6S-GlcA), degradation product 1 + H+ + sulfate | lysosome | 3.1.6.4, 3.2.1.18, 3.2.1.23, 3.4.16.5 | CTSA and GALNS and GLB1 and NEU1 | -
MAR07528 | chondroitin sulfate C (GalNAc6S-GlcA), degradation product 1 + H2O -> chondroitin sulfate C (GalNAc6S-GlcA), degradation product 2 + N-acetylgalactosamine | lysosome | 3.2.1.52 | HEXB or HEXD or HEXA | -
MAR07529 | chondroitin sulfate C (GalNAc6S-GlcA), degradation product 2 + H2O -> chondroitin sulfate C (GalNAc6S-GlcA), degradation product 3 + glucuronate | lysosome | 3.2.1.31 | KL or GUSB | -
MAR07530 | chondroitin sulfate C (GalNAc6S-GlcA), degradation product 3 + H2O -> chondroitin sulfate C (GalNAc6S-GlcA), degradation product 4 + H+ + sulfate | lysosome | 3.1.6.4, 3.2.1.18, 3.2.1.23, 3.4.16.5 | CTSA and GALNS and GLB1 and NEU1 | -
MAR07532 | chondroitin sulfate C (GalNAc6S-GlcA), degradation product 4 + H2O -> chondroitin sulfate C (GalNAc6S-GlcA), degradation product 5 + N-acetylgalactosamine | lysosome | 3.2.1.52 | HEXB or HEXD or HEXA | -
MAR07533 | chondroitin sulfate C (GalNAc6S-GlcA), degradation product 5 + 4 H2O -> D-xylose + 2 galactose + glucuronate + H+ + sulfate | lysosome | - | - | -
MAR07531 | chondroitin sulfate C (GalNAc6S-GlcA), degradation product 3 + 2 H2O -> chondroitin sulfate C (GalNAc6S-GlcA), degradation product 5 + H+ + N-acetylgalactosamine + sulfate | lysosome | 3.2.1.52 | HEXB or HEXD or HEXA | -
MAR07527 | chondroitin sulfate C (GalNAc6S-GlcA), free chain + 2 H2O -> chondroitin sulfate C (GalNAc6S-GlcA), degradation product 2 + H+ + N-acetylgalactosamine + sulfate | lysosome | 3.2.1.52 | HEXB or HEXD or HEXA | -
MAR07541 | chondroitin sulfate D (GlcNAc6S-GlcA2S) proteoglycan + H2O -> [protein]-L-serine + chondroitin sulfate D (GlcNAc6S-GlcA2S), free chain | lysosome | - | - | -
MAR07542 | chondroitin sulfate D (GlcNAc6S-GlcA2S), free chain + H2O -> chondroitin sulfate D (GlcNAc6S-GlcA2S), degradation product 1 + H+ + sulfate | lysosome | 3.1.6.4, 3.2.1.18, 3.2.1.23, 3.4.16.5 | CTSA and GALNS and GLB1 and NEU1 | -
MAR07544 | chondroitin sulfate D (GlcNAc6S-GlcA2S), degradation product 1 + H2O -> chondroitin sulfate D (GlcNAc6S-GlcA2S), degradation product 2 + N-acetylgalactosamine | lysosome | 3.2.1.52 | HEXB or HEXD or HEXA | -
MAR07545 | chondroitin sulfate D (GlcNAc6S-GlcA2S), degradation product 2 + H2O -> chondroitin sulfate D (GlcNAc6S-GlcA2S), degradation product 3 + H+ + sulfate | lysosome | - | - | -
MAR07546 | chondroitin sulfate D (GlcNAc6S-GlcA2S), degradation product 3 + H2O -> chondroitin sulfate D (GlcNAc6S-GlcA2S), degradation product 4 + glucuronate | lysosome | 3.2.1.31 | KL or GUSB | -
MAR07547 | chondroitin sulfate D (GlcNAc6S-GlcA2S), degradation product 4 + H2O -> chondroitin sulfate D (GlcNAc6S-GlcA2S), degradation product 5 + H+ + sulfate | lysosome | 3.1.6.4, 3.2.1.18, 3.2.1.23, 3.4.16.5 | CTSA and GALNS and GLB1 and NEU1 | -
MAR07549 | chondroitin sulfate D (GlcNAc6S-GlcA2S), degradation product 5 + H2O -> chondroitin sulfate D (GlcNAc6S-GlcA2S), degradation product 6 + N-acetylgalactosamine | lysosome | 3.2.1.52 | HEXB or HEXD or HEXA | -
MAR07550 | chondroitin sulfate D (GlcNAc6S-GlcA2S), degradation product 6 + H2O -> chondroitin sulfate C (GalNAc6S-GlcA), degradation product 5 + H+ + sulfate | lysosome | - | - | -
MAR07548 | chondroitin sulfate D (GlcNAc6S-GlcA2S), degradation product 4 + 2 H2O -> chondroitin sulfate D (GlcNAc6S-GlcA2S), degradation product 6 + H+ + N-acetylgalactosamine + sulfate | lysosome | 3.2.1.52 | HEXB or HEXD or HEXA | -
MAR07543 | chondroitin sulfate D (GlcNAc6S-GlcA2S), free chain + 2 H2O -> chondroitin sulfate D (GlcNAc6S-GlcA2S), degradation product 2 + H+ + N-acetylgalactosamine + sulfate | lysosome | 3.2.1.52 | HEXB or HEXD or HEXA | -
MAR07557 | chondroitin sulfate E (GalNAc4,6diS-GlcA) proteoglycan + H2O -> [protein]-L-serine + chondroitin sulfate E (GalNAc4,6diS-GlcA), free chain | lysosome | - | - | -
MAR07558 | chondroitin sulfate E (GalNAc4,6diS-GlcA), free chain + H2O -> chondroitin sulfate E (GalNAc4,6diS-GlcA), degradation product 1 + H+ + sulfate | lysosome | 3.1.6.12 | ARSB | -
MAR07560 | chondroitin sulfate E (GalNAc4,6diS-GlcA), degradation product 1 + H2O -> chondroitin sulfate E (GalNAc4,6diS-GlcA), degradation product 2 + H+ + sulfate | lysosome | 3.1.6.4, 3.2.1.18, 3.2.1.23, 3.4.16.5 | CTSA and GALNS and GLB1 and NEU1 | -
MAR07561 | chondroitin sulfate E (GalNAc4,6diS-GlcA), degradation product 2 + H2O -> chondroitin sulfate E (GalNAc4,6diS-GlcA), degradation product 3 + N-acetylgalactosamine | lysosome | 3.2.1.52 | HEXB or HEXD or HEXA | -
MAR07562 | chondroitin sulfate E (GalNAc4,6diS-GlcA), degradation product 3 + H2O -> chondroitin sulfate E (GalNAc4,6diS-GlcA), degradation product 4 + glucuronate | lysosome | 3.2.1.31 | KL or GUSB | -
MAR07563 | chondroitin sulfate E (GalNAc4,6diS-GlcA), degradation product 4 + 3 H2O -> chondroitin sulfate E (GalNAc4,6diS-GlcA), degradation product 7 + 2 H+ + N-acetylgalactosamine + 2 sulfate | lysosome | 3.2.1.52 | HEXB or HEXD or HEXA | -
MAR07567 | chondroitin sulfate E (GalNAc4,6diS-GlcA), degradation product 7 + 5 H2O -> D-xylose + 2 galactose + glucuronate + 2 H+ + 2 sulfate | lysosome | - | - | -
MAR07564 | chondroitin sulfate E (GalNAc4,6diS-GlcA), degradation product 4 + H2O -> chondroitin sulfate E (GalNAc4,6diS-GlcA), degradation product 5 + H+ + sulfate | lysosome | 3.1.6.12 | ARSB | -
MAR07565 | chondroitin sulfate E (GalNAc4,6diS-GlcA), degradation product 5 + H2O -> chondroitin sulfate E (GalNAc4,6diS-GlcA), degradation product 6 + H+ + sulfate | lysosome | 3.4.16.5, 3.2.1.35, 3.1.6.4, 3.2.1.23 | CTSA or HYAL2 or HYAL4 or SPAM1 or HYAL1 or GALNS or GLB1 or HYAL3 | -
MAR07566 | chondroitin sulfate E (GalNAc4,6diS-GlcA), degradation product 6 + H2O -> chondroitin sulfate E (GalNAc4,6diS-GlcA), degradation product 7 + N-acetylgalactosamine | lysosome | 3.2.1.52 | HEXB or HEXD or HEXA | -
MAR07559 | chondroitin sulfate E (GalNAc4,6diS-GlcA), free chain + 3 H2O -> chondroitin sulfate E (GalNAc4,6diS-GlcA), degradation product 3 + 2 H+ + N-acetylgalactosamine + 2 sulfate | lysosome | 3.2.1.35, 3.2.1.52 | HEXB or HYAL2 or HYAL4 or SPAM1 or HYAL1 or HEXD or HYAL3 or HEXA | -

Genes: ARSB, HEXB, HYAL2, HYAL4, SPAM1, HYAL1, HEXD, HYAL3, HEXA, KL, GUSB, IDS, IDUA, CTSA, GALNS, GLB1, NEU1